One subsystem of A. niger genome-scale model (spabinger/memosys), a genome-scale metabolic model of Saccharomyces cerevisiae: 10 reactions.

1. catechol 1,2-dioxygenase, EC 1.13.11.1
   Catechol + Oxygen ⇌ cis,cis-muconate  (cytoplasm)

2. muconate cycloisomerase, EC 5.5.1.1
   cis,cis-muconate ⇌ Muconolactone  (cytoplasm)

3. muconolactone delta-isomerase, EC 5.3.3.4
   Muconolactone ⇌ 3-Oxoadipate enol-lactone  (cytoplasm)

4. 3-oxoadipate enol-lactonase, EC 3.1.1.24
   H2O + 3-Oxoadipate enol-lactone ⇌ 3-oxoadipate  (cytoplasm)

5. 5-dehydroshikimate dehydrase, EC 4.2.1.10
   3-Dehydroshikimate ⇌ H2O + Protocatechuate  (cytoplasm)

6. protocatechuate 3,4-dioxygenase, EC 1.13.11.3
   Oxygen + Protocatechuate ⇌ 3-Carboxymuconate  (cytoplasm)

7. 3-Carboxy-cis,cis-muconate cycloisomerase, EC 5.5.1.2
   3-Carboxymuconate ⇌ 4-Carboxymuconolactone  (cytoplasm)

8. 4-carboxymuconolactone decarboxylase, EC 4.1.1.44
   4-Carboxymuconolactone → CO2 + 3-Oxoadipate enol-lactone  (cytoplasm)

9. 3-oxoadipate CoA-transferase, EC 2.8.3.6
   3-oxoadipate + Succinyl coenzyme A ⇌ 3-oxoadipyl-CoA + Succinate  (mitochondrion)

10. 3-ketoacyl-CoA thiolase, EC 2.3.1.16
   3-oxoadipyl-CoA + CoA ⇌ Acetyl coenzyme A + Succinyl coenzyme A  (mitochondrion)

Subsystem: Catechol and protocatechuate pathways